One subsystem of Path2Models BMID000000140500, a genome-scale metabolic model of Bacillus cereus var. anthracis (strain CI): 1 reaction and 1 gene.
The model assigns no subsystems; reactions are grouped by the KEGG pathway of their KEGG reaction, so a group may be only a fragment of its pathway. Arrows are two-way because the pipeline did not curate directions.

reaction | equation | compartment | EC | gene rule | PMID
GDPmannose:dolichyl-phosphate O-beta-D-mannosyltransferase | H(+) + GDP-alpha-D-mannose + Dolichyl phosphate <=> Dolichyl phosphate D-mannose + GDP(2-) | intracellular | 2.4.1.83 | BACI_c54270 | -

Subsystem: N-Glycan biosynthesis